Reactions with no subsystem in Acinetobacter sp. CIP 64.2 (part 2 of 2)
Subsystem of 1217694.0 (lanl/friendlyNets), a genome-scale metabolic model of Acinetobacter sp. CIP 64.2. It holds 321 reactions and 218 genes.

reaction | equation | compartment | EC | gene rule | PMID
methionyl aminopeptidase | ala-L-glu-L + H2O <=> L-Glutamate + L-Alanine | cytosol | - | ENX16007.1 or ENX12679.1 or ENX15628.1 or ENX12618.1 or ENX16885.1 | -
gamma-glutamyltranspeptidase family protein | L-Glutamate + H+ + L-3-Cyanoalanine => gamma-Glutamyl-3-aminopropiononitrile + H2O + CO2 | cytosol | 2.3.2.2 | ENX17532.1 | -
methionyl aminopeptidase | ala-L-Thr-L + H2O <=> L-Threonine + L-Alanine | cytosol | - | ENX16007.1 or ENX12679.1 or ENX15628.1 or ENX12618.1 or ENX16885.1 | -
aminopeptidase | Ala-Gln + H2O <=> L-Alanine + L-Glutamine | cytosol | 3.4.13.18 | ENX16007.1 or ENX12679.1 or ENX15628.1 or ENX12618.1 or ENX16885.1 | -
aminopeptidase | ala-L-asp-L + H2O <=> L-Alanine + L-Aspartate | cytosol | 3.4.13.18 | ENX16007.1 or ENX12679.1 or ENX15628.1 or ENX12618.1 or ENX16885.1 | -
aminopeptidase | Ala-His + H2O <=> L-Alanine + L-Histidine | cytosol | 3.4.13.18 | ENX16007.1 or ENX12679.1 or ENX15628.1 or ENX12618.1 or ENX16885.1 | -
methionyl aminopeptidase | met-L-ala-L + H2O + H+ <=> L-Alanine + L-Methionine | cytosol | - | ENX16007.1 or ENX12679.1 or ENX15628.1 or ENX12618.1 or ENX16885.1 | -
L-methionine:thioredoxin-disulfide S-oxidoreductase [L-methionine (R)-S-oxide-forming] | H2O + L-Methionine + trdox <=> L-Methionine (R)-S-oxide + trdrd | cytosol | 1.8.4.14 | ENX17142.1 | -
O3-acetyl-L-serine:thiosulfate 2-amino-2-carboxyethyltransferase (reducing, L-cysteine-forming) | H2S2O3 + trdrd + O-Acetyl-L-serine => Acetate + Sulfite + trdox + H+ + L-Cysteine | cytosol | 2.5.1.47, 2.5.1.49 | ENX16945.1 | -
phosphoadenylyl-sulfate reductase (glutaredoxin) | 3-phosphoadenylylsulfate + glutaredoxin (reduced) <=> Adenosine 3-5-bisphosphate + H+ + Sulfite + glutaredoxin (oxidized) | cytosol | 1.8.4.8 | ENX17122.1 | -
Adenosine 3',5'-bisphosphate 3'-phosphohydrolase | Adenosine 3-5-bisphosphate + H2O => Phosphate + AMP | cytosol | 3.1.3.7 | ENX16040.1 | -
ribonucleoside-diphosphate reductase (UDP) (glutaredoxin) | glutaredoxin (reduced) + UDP <=> glutaredoxin (oxidized) + H2O + dUDP | cytosol | - | ENX17122.1 | -
ribonucleoside-diphosphate reductase (GDP) (glutaredoxin) | GDP + glutaredoxin (reduced) <=> H2O + dGDP + glutaredoxin (oxidized) | cytosol | - | ENX17122.1 | -
peptide-methionine:thioredoxin-disulfide S-oxidoreductase | Peptide-L-methionine + H2O + trdox <=> Peptide-L-methionine (R)-S-oxide + trdrd | cytosol | 1.8.4.12 | ENX16089.1 | -
AMP,sulfite:thioredoxin-disulfide oxidoreductase(adenosine-5'-phosphosulfate-forming) | APS + trdrd => AMP + H+ + Sulfite + trdox | cytosol | 1.8.4.10 | ENX11955.1 | -
hydrogen peroxide reductase (thioredoxin) | H2O2 + trdrd => 2 H2O + trdox | cytosol | 1.11.1.- | ENX17651.1 or ENX13358.1 | -
aminopeptidase | Gly-Met + H2O <=> Glycine + L-Methionine | cytosol | 3.4.13.18 | ENX16007.1 or ENX12679.1 or ENX15628.1 or ENX12618.1 or ENX16885.1 | -
Gly-Leu aminopeptidase | Gly-Leu + H2O <=> Glycine + L-Leucine | cytosol | 3.4.11.2 | ENX16007.1 or ENX12679.1 or ENX15628.1 or ENX12618.1 or ENX16885.1 | -
methionyl aminopeptidase | gly-asn-L + H2O <=> Glycine + L-Asparagine | cytosol | - | ENX16007.1 or ENX12679.1 or ENX15628.1 or ENX12618.1 or ENX16885.1 | -
Sulfate adenyltransferase | GTP + Sulfate + H2O + ATP => GDP + APS + Phosphate + PPi + H+ | cytosol | - | ENX12633.1 and ENX12634.1 | -
succinate dehyrdogenase | FADH2 + Ubiquinone-8 => FAD + H+ + Ubiquinol-8 | cytosol | - | ENX11862.1 or ENX11861.1 | -
P1,P5-bis(5'-adenosyl)pentaphosphate nucleotidohydrolase (ATP-forming) | Bis(5'-adenosyl) pentaphosphate + H2O <=> ATP + ADP | cytosol | 3.6.1.61 | ENX12147.1 | -
Methyltransferase | S-Adenosyl-L-methionine + Tetrahydropteroyltri-L-glutamate => S-Adenosyl-homocysteine + 5-Methyltetrahydropteroyltri-L-glutamate + H+ | cytosol | 2.1.1.- | ENX17439.1 | -
diacylglycerol kinase (n-C14:1) | 1,2-Diacyl-sn-glycerol ditetradec-7-enoyl + ATP => 1,2-ditetradec-7-enoyl-sn-glycerol 3-phosphate + ADP | cytosol | 2.7.1.107 | ENX12298.1 | -
CDP-diacylglycerol synthetase (n-C14:1) | CTP + 1,2-ditetradec-7-enoyl-sn-glycerol 3-phosphate => CDP-1,2-ditetradec-7-enoylglycerol + PPi + H+ | cytosol | 2.7.7.41 | ENX15441.1 or ENX15338.1 | -
anteisoheptadecanoyl-Diacylglycerol kinase | 1,2-Dianteisoheptadecanoyl-sn-glycerol + ATP <=> 1,2-dianteisoheptadecanoyl-sn-glycerol 3-phosphate + ADP | cytosol | 2.7.1.107 | ENX12298.1 | -
anteisoheptadecanoyl-phosphatidate cytidylyltransferase | CTP + 1,2-dianteisoheptadecanoyl-sn-glycerol 3-phosphate => PPi + H+ + CDP-1,2-dianteisoheptadecanoylglycerol | cytosol | 2.7.7.41 | ENX15441.1 or ENX15338.1 | -
6-methyl-trans-oct-2-enoyl-ACP:NAD+ oxidoreductase (A-specific) | 6-methyl-trans-oct-2-enoyl-ACP + NADH + H+ => 6-methyl-octanoyl-ACP + NAD | cytosol | 1.3.1.0 | ENX17117.1 | -
5-methyl-3-hydroxy-hexanoyl-ACP hydro-lyase | 5-methyl-3-hydroxy-hexanoyl-ACP <=> 5-methyl-trans-hex-2-enoyl-ACP + H2O | cytosol | 4.2.1.0 | ENX15344.1 | -
5-methyl-trans-hex-2-enoyl-ACP:NAD+ oxidoreductase (A-specific) | NADH + H+ + 5-methyl-trans-hex-2-enoyl-ACP => 5-methyl-hexanoyl-ACP + NAD | cytosol | 1.3.1.0 | ENX17117.1 | -
FMNH2-dependent monooxygenase (sulfoacetate) | FMNH2 + Sulfoacetate + O2 => Glyoxalate + FMN + H2O + H+ + Sulfite | cytosol | - | ENX16361.1 or ENX17488.1 | -
aldehyde dehydrogenase (glyoxylate, NAD) | H2O + NAD + Glyoxalate <=> Oxalate + NADH + 2 H+ | cytosol | - | ENX14420.1 or ENX17176.1 or ENX12211.1 or ENX16266.1 or ENX17811.1 or ENX13179.1 or ENX11942.1 or ENX15992.1 | -
RXN-13329 | NH3 + Glyoxalate => H2O + Iminoglycine | cytosol | - | - | -
7-methyl-3-hydroxy-octanoyl-ACP hydro-lyase | 7-methyl-3-hydroxy-octanoyl-ACP <=> H2O + 7-methyl-trans-oct-2-enoyl-ACP | cytosol | 4.2.1.0 | ENX15344.1 | -
7-methyl-trans-oct-2-enoyl-ACP:NAD+ oxidoreductase (A-specific) | NADH + 7-methyl-trans-oct-2-enoyl-ACP + H+ => NAD + 7-methyl-octanoyl-ACP | cytosol | 1.3.1.0 | ENX17117.1 | -
12-methyl-trans-tetra-dec-2-enoyl-ACP:NAD+ oxidoreductase (A-specific) | 12-methyl-trans-tetra-dec-2-enoyl-ACP + NADH + H+ => 12-methyl-tetra-decanoyl-ACP + NAD | cytosol | 1.3.1.0 | ENX17117.1 | -
ATP:L-selenomethione S-adenosyltransferase | Selenomethionine + H2O + ATP => Se-Adenosylselenomethionine + Phosphate + PPi + H+ | cytosol | 2.5.1.6 | ENX16144.1 | -
(S)-Malate:oxygen oxidoreductase | O2 + L-Malate => H2O2 + Oxaloacetate | cytosol | 1.1.3.3 | ENX17739.1 | -
NAD kinase (dTTP) | TTP + NAD => dTDP + NADP + H+ | cytosol | 2.7.1.23 | ENX15709.1 | -
methionyl aminopeptidase | gly-pro-L + H2O => Glycine + L-Proline | cytosol | - | ENX16007.1 or ENX12679.1 or ENX15628.1 or ENX12618.1 or ENX16885.1 | -
proline oxidase | L-Proline + Ubiquinone-8 => H+ + 1-Pyrroline-5-carboxylate + Ubiquinol-8 | cytosol | 1.5.1.2 | ENX16174.1 | -
FACOAL150(anteiso) | fa4 + ATP + CoA => PPi + AMP + fa4coa | cytosol | 6.2.1.3 | ENX12228.1 or ENX12011.1 or ENX16922.1 | -
N-Acetyl-D-glucosamine(anhydrous)N-Acetylmuramyl-tetrapeptide beta -1,4-N-acetylglucosaminidase | N-Acetyl-D-glucosamine(anhydrous)N-Acetylmuramyl-tetrapeptide + H2O <=> N-Acetyl-D-glucosamine + 1,6-anhydrous-N-Acetylmuramyl-tetrapeptide | cytosol | - | ENX18006.1 | -
anhydrous-N-Acetylmuramyl-tetrapeptide amidase | H2O + 1,6-anhydrous-N-Acetylmuramyl-tetrapeptide <=> L-alanine-D-glutamate-meso-2,6-diaminoheptanedioate-D-alanine + 1,6-anhydrous-N-Acetylmuramate | cytosol | - | ENX16344.1 | -
UDP-N-acetylmuramate:L-alanyl-gamma-D-glutamyl-meso-diaminopimelate-D-alanine ligase | UDP-MurNAc + L-alanine-D-glutamate-meso-2,6-diaminoheptanedioate-D-alanine + ATP => UDP-N-acetylmuramoyl-L-alanyl-D-gamma-glutamyl-meso-2,6-diaminopimelate-D-alanine + ADP + Phosphate + H+ | cytosol | - | ENX11248.1 | -
N-Acetyl-D-glucosamine(anhydrous)N-Acetylmuramyl-tetrapeptide amidase | H2O + N-Acetyl-D-glucosamine(anhydrous)N-Acetylmuramyl-tetrapeptide <=> L-alanine-D-glutamate-meso-2,6-diaminoheptanedioate-D-alanine + N-Acetyl-D-glucosamine(anhydrous)N-Acetylmuramic acid | cytosol | - | ENX16344.1 | -
N-Acetyl-D-glucosamine(anhydrous)N-Acetylmuramyl-tripeptide amidase | N-Acetyl-D-glucosamine(anhydrous)N-Acetylmuramyl-tripeptide + H2O <=> L-alanine-D-glutamate-meso-2,6-diaminoheptanedioate + N-Acetyl-D-glucosamine(anhydrous)N-Acetylmuramic acid | cytosol | - | ENX16344.1 | -
anhydrous-N-Acetylmuramyl-tripeptide amidase | 1,6-anhydrous-N-Acetylmuramyl-tripeptide + H2O <=> L-alanine-D-glutamate-meso-2,6-diaminoheptanedioate + 1,6-anhydrous-N-Acetylmuramate | cytosol | - | ENX16344.1 | -
1,6-anhydrous-N-Acetylmuramate kinase | 1,6-anhydrous-N-Acetylmuramate + H2O + ATP => MurNAc 6-phosphate + ADP | cytosol | - | ENX11279.1 | -
lactate oxidation | L-Lactate + Ubiquinone-8 => Pyruvate + Ubiquinol-8 | cytosol | 1.1.2.3 | ENX16316.1 | -
isopentadecanoyl-Diacylglycerol kinase | 1,2-Diisopentadecanoyl-sn-glycerol + ATP <=> 1,2-diisopentadecanoyl-sn-glycerol 3-phosphate + ADP | cytosol | 2.7.1.107 | ENX12298.1 | -
isopentadecanoyl-phosphatidate cytidylyltransferase | CTP + 1,2-diisopentadecanoyl-sn-glycerol 3-phosphate => PPi + H+ + CDP-1,2-diisopentadecanoylglycerol | cytosol | 2.7.7.41 | ENX15441.1 or ENX15338.1 | -
8-methyl-trans-dec-2-enoyl-ACP:NAD+ oxidoreductase (A-specific) | 8-methyl-trans-dec-2-enoyl-ACP + NADH + H+ => 8-methyl-decanoyl-ACP + NAD | cytosol | 1.3.1.0 | ENX17117.1 | -
diacylglycerol kinase (n-C16:0) | 1,2-Diacyl-sn-glycerol dihexadecanoyl + ATP => 1,2-dihexadecanoyl-sn-glycerol 3-phosphate + ADP | cytosol | 2.7.1.107 | ENX12298.1 | -
CDP-diacylglycerol synthetase (n-C16:0) | CTP + 1,2-dihexadecanoyl-sn-glycerol 3-phosphate => PPi + H+ + CDP-1,2-dihexadecanoylglycerol | cytosol | 2.7.7.41 | ENX15441.1 or ENX15338.1 | -
14-methyl-trans-pentadec-2-enoyl-ACP:NAD+ oxidoreductase (A-specific) | 14-methyl-trans-pentadec-2-enoyl-ACP + NADH + H+ => 14-methyl-pentadecanoyl-ACP + NAD | cytosol | 1.3.1.0 | ENX17117.1 | -
13-methyl-trans-tetra-dec-2-enoyl-ACP:NAD+ oxidoreductase (A-specific) | 13-methyl-trans-tetra-dec-2-enoyl-ACP + NADH + H+ => 13-methyl-tetra-decanoyl-ACP + NAD | cytosol | 1.3.1.0 | ENX17117.1 | -
Undecaprenyl-diphospho-N-acetylmuramoyl-(N-acetylglucosamine)- | Undecaprenyl-diphospho-N-acetylmuramoyl-(N-acetylglucosamine)-L-alanyl-D-glutamyl-L-lysyl-D-alanyl-D-alanine + ATP + NH3 => Undecaprenyl-diphospho-N-acetylmuramoyl-(N-acetylglucosamine)-L-alanyl-D-glutaminyl-L-lysyl-D-alanyl-D-alanine + ADP + Phosphate + H+ | cytosol | 6.3.1.2 | ENX12675.1 | -
10-methyl-trans-undec-2-enoyl-ACP:NAD+ oxidoreductase (A-specific) | 10-methyl-trans-undec-2-enoyl-ACP + NADH + H+ => 10-methyl-undecanoyl-ACP + NAD | cytosol | 1.3.1.0 | ENX17117.1 | -
6-methyl-trans-hept-2-enoyl-ACP:NAD+ oxidoreductase (A-specific) | 6-methyl-trans-hept-2-enoyl-ACP + NADH + H+ => 6-methyl-heptanoyl-ACP + NAD | cytosol | 1.3.1.0 | ENX17117.1 | -
11-methyl-3-hydroxy-dodecanoyl-ACP hydro-lyase | 11-methyl-3-hydroxy-dodecanoyl-ACP <=> 11-methyl-trans-dodec-2-enoyl-ACP + H2O | cytosol | 4.2.1.0 | ENX15344.1 | -
11-methyl-trans-dodec-2-enoyl-ACP:NAD+ oxidoreductase (A-specific) | NADH + H+ + 11-methyl-trans-dodec-2-enoyl-ACP => 11-methyl-dodecanoyl-ACP + NAD | cytosol | 1.3.1.0 | ENX17117.1 | -
guanylate kinase (GMP:dATP) | dATP + H+ + GMP <=> dADP + GDP | cytosol | - | ENX18234.1 | -
RNA transcription | => RNA transcription | cytosol | - | (ENX17345.1 or ENX17344.1) and ENX11266.1 and ENX13274.1 and ENX11872.1 and ENX18350.1 and (ENX17345.1 or ENX17344.1) and ENX17299.1 and ENX17138.1 | -
3-hydroxyacyl-[acyl-carrier-protein] dehydratase (n-C12:1) | (R)-3-hydroxy-cis-dodec-5-enoyl-[acyl-carrier protein] <=> trans-3-cis-5-dodecenoyl-[acyl-carrier protein] + H2O | cytosol | 4.2.1.61 | ENX15344.1 | -
14-methyl-3-hydroxy-hexa-decanoyl-ACP hydro-lyase | 14-methyl-3-hydroxy-hexa-decanoyl-ACP <=> 14-methyl-trans-hexa-dec-2-enoyl-ACP + H2O | cytosol | 4.2.1.0 | ENX15344.1 | -
14-methyl-trans-hexa-dec-2-enoyl-ACP:NAD+ oxidoreductase (A-specific) | NADH + H+ + 14-methyl-trans-hexa-dec-2-enoyl-ACP => 14-methyl-hexa-decanoyl-ACP + NAD | cytosol | 1.3.1.0 | ENX17117.1 | -
aminopeptidase | Ala-Leu + H2O => L-Leucine + L-Alanine | cytosol | 3.4.13.18 | ENX16007.1 or ENX12679.1 or ENX15628.1 or ENX12618.1 or ENX16885.1 | -
15-methyl-3-hydroxy-hexa-decanoyl-ACP hydro-lyase | 15-methyl-3-hydroxy-hexa-decanoyl-ACP <=> H2O + 15-methyl-trans-hexa-dec-2-enoyl-ACP | cytosol | 4.2.1.0 | ENX15344.1 | -
15-methyl-trans-hexa-dec-2-enoyl-ACP:NAD+ oxidoreductase (A-specific) | 15-methyl-trans-hexa-dec-2-enoyl-ACP + NADH + H+ => 15-methyl-hexa-decanoyl-ACP + NAD | cytosol | 1.3.1.0 | ENX17117.1 | -
FACOAL170(anteiso) | fa12 + ATP + CoA => fa12coa + PPi + AMP | cytosol | 6.2.1.3 | ENX12228.1 or ENX12011.1 or ENX16922.1 | -
Protein biosynthesis | => Protein biosynthesis | cytosol | - | (ENX12138.1 and ENX12637.1 and ENX17690.1 and ENX18282.1 and ENX13214.1 and ENX12614.1 and ENX17347.1 and ENX18328.1 and ENX11888.1 and ENX18343.1 and ENX18341.1 and ENX12617.1 and ENX12545.1 and ENX18338.1 and ENX17390.1 and ENX17399.1 and ENX18347.1 and ENX12152.1 and ENX12099.1 and ENX18332.1 and ENX17622.1 and ENX17391.1 and ENX18329.1 and ENX18324.1 and ENX11964.1 and ENX12151.1 and ENX18325.1 and ENX11903.1 and ENX11280.1 and ENX16252.1 and ENX18335.1 and ENX11965.1 and ENX11267.1 and ENX13215.1 and ENX11850.1 and ENX18327.1 and ENX11963.1 and ENX18337.1 and ENX16368.1 and ENX18344.1 and ENX18251.1 and ENX18326.1 and ENX17106.1 and ENX17178.1 and ENX13231.1 and ENX18331.1 and ENX18409.1 and ENX16044.1 and ENX18334.1 and ENX18248.1 and ENX17348.1 and ENX18340.1 and ENX18284.1 and ENX18339.1 and ENX13213.1 and ENX18346.1 and ENX17581.1 and ENX17383.1 and ENX17272.1 and ENX18342.1 and ENX18351.1 and ENX18349.1 and ENX18197.1 and (ENX12498.1 or ENX17234.1) and ENX17177.1 and ENX17582.1 and ENX17384.1 and ENX18348.1 and ENX18330.1 and ENX11884.1 and ENX18333.1 and ENX11889.1 and ENX18336.1) or ENX17376.1 or ENX17609.1 or ENX17349.1 or ENX12629.1 or ENX17346.1 | -
fatty-acid-CoA thioesterase (tetradecenoate) | Tetradecenoyl-CoA + H2O => CoA + 2 H+ + tetradecenoate | cytosol | - | ENX18315.1 | -
polyphosphate kinase | ATP + Phosphate <=> ADP + PPi | cytosol | 2.7.4.1 | ENX12278.1 | -
dTDP-6-deoxy-L-mannose:NADP+ 4-oxidoreductase | GDP-L-rhamnose + NADP <=> GDP-4-oxo-L-rhamnose + NADPH + H+ | cytosol | 1.1.1.133 | ENX16336.1 | -
isohexadecanoyl-Diacylglycerol kinase | 1,2-Diisohexadecanoyl-sn-glycerol + ATP => ADP + 1,2-diisohexadecanoyl-sn-glycerol 3-phosphate | cytosol | 2.7.1.107 | ENX12298.1 | -
isohexadecanoyl-phosphatidate cytidylyltransferase | 1,2-diisohexadecanoyl-sn-glycerol 3-phosphate + CTP => PPi + H+ + CDP-1,2-diisohexadecanoylglycerol | cytosol | 2.7.7.41 | ENX15441.1 or ENX15338.1 | -
Lysophospholipase L2 (2-acylglycerophosphoglycerol, n-C14:1) | 2-Acyl-sn-glycero-3-phosphoglycerol tetradec-7-enoyl + H2O => H+ + Glycerophosphoglycerol + tetradecenoate | cytosol | 3.1.1.5 | ENX13177.1 or ENX12672.1 or ENX15772.1 or ENX15262.1 | -
diacylglycerol kinase (n-C18:0) | 1,2-Diacyl-sn-glycerol dioctadecanoyl + ATP => ADP + 1,2-dioctadecanoyl-sn-glycerol 3-phosphate | cytosol | 2.7.1.107 | ENX12298.1 | -
CDP-diacylglycerol synthetase (n-C18:0) | CTP + 1,2-dioctadecanoyl-sn-glycerol 3-phosphate => CDP-1,2-dioctadecanoylglycerol + PPi + H+ | cytosol | 2.7.7.41 | ENX15441.1 or ENX15338.1 | -
NADH:hydrogen-peroxide oxidoreductase | NADH + H2O2 + H+ => 2 H2O + NAD | cytosol | 1.11.1.1 | ENX15789.1 or ENX16078.1 or ENX15795.1 | -
FMNH2-dependent monooxygenase (butanesulfonate) | butanesulfonate + O2 + FMNH2 => Butanal + H2O + FMN + H+ + Sulfite | cytosol | 1.14.14.5 | ENX16361.1 or ENX17488.1 | -
isoheptadecanoyl-Diacylglycerol kinase | 1,2-Diisoheptadecanoyl-sn-glycerol + ATP <=> 1,2-diisoheptadecanoyl-sn-glycerol 3-phosphate + ADP | cytosol | 2.7.1.107 | ENX12298.1 | -
isoheptadecanoyl-phosphatidate cytidylyltransferase | CTP + 1,2-diisoheptadecanoyl-sn-glycerol 3-phosphate => PPi + H+ + CDP-1,2-diisoheptadecanoylglycerol | cytosol | 2.7.7.41 | ENX15441.1 or ENX15338.1 | -
3-hydroxyacyl-[acyl-carrier-protein] dehydratase (n-C18:0) | R-3-Hydroxyoctadecanoyl-acyl-carrierprotein- <=> trans-octadec-2-enoyl-[acyl-carrier protein] + H2O | cytosol | 4.2.1.61 | ENX15344.1 | -
enoyl-[acyl-carrier-protein] reductase (NADH) (n-C18:0) | NADH + H+ + trans-octadec-2-enoyl-[acyl-carrier protein] <=> NAD + Octadecanoyl-ACP | cytosol | 1.3.1.9 | ENX17117.1 | -
10-methyl-3-hydroxy-dodecanoyl-ACP hydro-lyase | 10-methyl-3-hydroxy-dodecanoyl-ACP <=> 10-methyl-trans-dodec-2-enoyl-ACP + H2O | cytosol | 4.2.1.0 | ENX15344.1 | -
10-methyl-trans-dodec-2-enoyl-ACP:NAD+ oxidoreductase (A-specific) | NADH + H+ + 10-methyl-trans-dodec-2-enoyl-ACP => 10-methyl-dodecanoyl-ACP + NAD | cytosol | 1.3.1.0 | ENX17117.1 | -
3-Oxooctodecanoyl-ACP:malonyl-[acyl-carrier-protein] C-acyltransferase (decarboxylating) | hexadecanoyl-acp + Malonyl-acyl-carrierprotein- => CO2 + ACP + 3-Oxooctodecanoyl-ACP | cytosol | 2.3.1.0 | ENX17584.1 | -
3-Hydroxyoctodecanoyl-ACP:NADP+ oxidoreductase | 3-Oxooctodecanoyl-ACP + NADPH + H+ <=> 3-Hydroxyoctodecanoyl-ACP + NADP | cytosol | 1.1.1.0 | ENX17620.1 | -
trans-Octodec-2-enoyl-ACP hydro-lyase | 3-Hydroxyoctodecanoyl-ACP <=> trans-Octodec-2-enoyl-ACP + H2O | cytosol | 4.2.1.0 | ENX15344.1 | -
nitric oxide, NAD(P)H2:oxygen oxidoreductase | 2 NO + NADH + 2 O2 => 2 Nitrate + NAD + H+ | cytosol | 1.14.12.17 | ENX18320.1 | -
anteisopentadecanoyl-Diacylglycerol kinase | 1,2-Dianteisopentadecanoyl-sn-glycerol + ATP <=> ADP + 1,2-dianteisopentadecanoyl-sn-glycerol 3-phosphate | cytosol | 2.7.1.107 | ENX12298.1 | -
anteisopentadecanoyl-phosphatidate cytidylyltransferase | 1,2-dianteisopentadecanoyl-sn-glycerol 3-phosphate + CTP => PPi + H+ + CDP-1,2-dianteisopentadecanoylglycerol | cytosol | 2.7.7.41 | ENX15441.1 or ENX15338.1 | -
FMN-dependent monooxygenase (taurine) | O2 + Taurine + FMNH2 => H2O + FMN + H+ + Sulfite + Aminoacetaldehyde | cytosol | 1.14.14.5 | ENX16361.1 or ENX17488.1 | -
aldehyde dehydrogenase (aminoacetaldehyde, NAD) | Aminoacetaldehyde + H2O + NAD => NADH + Glycine + 2 H+ | cytosol | - | ENX14420.1 or ENX17176.1 or ENX12211.1 or ENX16266.1 or ENX17811.1 or ENX13179.1 or ENX11942.1 or ENX15992.1 | -
Lysophospholipase L2 (2-acylglycerophosphoethanolamine, n-C14:1) | 2-Acyl-sn-glycero-3-phosphoethanolamine tetradec-7-enoyl + H2O => H+ + Glycerophosphoethanolamine + tetradecenoate | cytosol | 3.1.1.5 | ENX13177.1 or ENX12672.1 or ENX15772.1 or ENX15262.1 | -
FACOAL140(ISO) | fa1 + ATP + CoA => PPi + AMP + fa1coa | cytosol | 6.2.1.3 | ENX12228.1 or ENX12011.1 or ENX16922.1 | -
murein D,D-endopeptidase (murein3px4p) (periplasm) | two disacharide linked murein units, tripeptide crosslinked tetrapeptide (A2pm->D-ala) (middle of chain) + H2O <=> two linked disacharide tetrapeptide and tripeptide murein units (uncrosslinked, middle of chain) | cytosol | - | ENX16877.1 | -
FMNH2-dependent monooxygenase (ethanesulfonate) | O2 + FMNH2 + ethanesulfonate => H2O + FMN + H+ + Acetaldehyde + Sulfite | cytosol | - | ENX16361.1 or ENX17488.1 | -
nitric oxide, NADPH2:oxygen oxidoreductase | NADPH + 2 O2 + 2 NO => NADP + H+ + 2 Nitrate | cytosol | 1.14.12.17 | ENX18320.1 | -
9-methyl-trans-dec-2-enoyl-ACP:NAD+ oxidoreductase (A-specific) | 9-methyl-trans-dec-2-enoyl-ACP + NADH + H+ => 9-methyl-decanoyl-ACP + NAD | cytosol | 1.3.1.0 | ENX17117.1 | -
4-methyl-trans-pent-2-enoyl-ACP:NAD+ oxidoreductase (A-specific) | 4-methyl-trans-pent-2-enoyl-ACP + NADH + H+ => 4-methyl-pentanoyl-ACP + NAD | cytosol | 1.3.1.0 | ENX17117.1 | -
12-methyl-trans-tridec-2-enoyl-ACP:NAD+ oxidoreductase (A-specific) | 12-methyl-trans-tridec-2-enoyl-ACP + NADH + H+ => 12-methyl-tridecanoyl-ACP + NAD | cytosol | 1.3.1.0 | ENX17117.1 | -
FACOAL170(ISO) | fa11 + ATP + CoA => PPi + AMP + fa11coa | cytosol | 6.2.1.3 | ENX12228.1 or ENX12011.1 or ENX16922.1 | -
Lysophospholipase L1 (2-acylglycerophosphoethanolamine, n-C18:0) (periplasm) | H2O + H+ + L-2-Lysophosphatidylethanolamine => Glycerophosphoethanolamine + ocdca | cytosol | 3.1.1.5 | ENX13177.1 or ENX12672.1 or ENX15772.1 or ENX15262.1 | -
D-glucose-6-phosphate aldose-ketose-isomerase | D-glucose-6-phosphate <=> D-fructose-6-phosphate | cytosol | 5.3.1.9 | ENX16321.1 | -
4-methyl-3-hydroxy-hexanoyl-ACP hydro-lyase | 4-methyl-3-hydroxy-hexanoyl-ACP <=> 4-methyl-trans-hex-2-enoyl-ACP + H2O | cytosol | 4.2.1.0 | ENX15344.1 | -
4-methyl-trans-hex-2-enoyl-ACP:NAD+ oxidoreductase (A-specific) | NADH + H+ + 4-methyl-trans-hex-2-enoyl-ACP => 4-methyl-hexanoyl-ACP + NAD | cytosol | 1.3.1.0 | ENX17117.1 | -
FACOAL150(ISO) | fa3 + ATP + CoA => PPi + AMP + fa3coa | cytosol | 6.2.1.3 | ENX12228.1 or ENX12011.1 or ENX16922.1 | -
3-Hydroxy-2-methylpropanoate:NAD+ oxidoreductase | NAD + 3-Hydroxyisobutyrate <=> NADH + H+ + 3-Oxo-2-methylpropanoate | cytosol | 1.1.1.31 | ENX16289.1 or ENX17328.1 or ENX12050.1 | -
2-Methyl-3-oxopropanoate:NAD+ oxidoreductase (CoA-propanoylating) | 3-Oxo-2-methylpropanoate + NAD + CoA <=> Propionyl-CoA + NADH + CO2 | cytosol | 1.2.1.27 | ENX16290.1 | -
Dihydrolipoamide:NAD+ oxidoreductase | NAD + Dihydrolipoamide <=> NADH + H+ + Lipoamide | cytosol | 1.8.1.4 | ENX11856.1 | -
Lysophospholipase L2 (2-acylglycerophosphotidate, n-C14:1) | 2-tetradec-7-enoyl-sn-glycerol 3-phosphate + H2O => 2 H+ + Glycerol-3-phosphate + tetradecenoate | cytosol | 3.1.1.5 | ENX13177.1 or ENX12672.1 or ENX15772.1 or ENX15262.1 | -
murein D,D-endopeptidase (murein4px4px4p) (periplasm) | three disacharide linked murein units (tetrapeptide crosslinked tetrapeptide (A2pm->D-ala) & tetrapeptide corsslinked tetrapeptide (A2pm->D-ala)) (middle of chain) + H2O <=> three disacharide linked murein units (tetrapeptide crosslinked tetrapeptide (A2pm->D-ala), one uncrosslinked tetrapaptide) (middle of chain) | cytosol | - | ENX12260.1 or ENX12510.1 | -
murein D,D-endopeptidase (murein5px4p) (periplasm) | two disacharide linked murein units, pentapeptide crosslinked tetrapeptide (A2pm->D-ala) (middle of chain) + H2O <=> two linked disacharide pentapeptide and tetrapeptide murein units (uncrosslinked, middle of chain) | cytosol | - | ENX16877.1 | -
murein D,D-carboxypeptidase (murein5p4p) (periplasm) | two linked disacharide pentapeptide and tetrapeptide murein units (uncrosslinked, middle of chain) + H2O <=> D-Alanine + two linked disacharide tetrapeptide murein units (uncrosslinked, middle of chain) | cytosol | 3.4.16.4 | ENX12260.1 or ENX12510.1 | -
murein D,D-carboxypeptidase (murein5px4p) (periplasm) | H2O + two disacharide linked murein units, pentapeptide crosslinked tetrapeptide (A2pm->D-ala) (middle of chain) <=> D-Alanine + two disacharide linked murein units, tetrapeptide corsslinked tetrapeptide (A2pm->D-ala) (middle of chain) | cytosol | 3.4.16.4 | ENX12260.1 or ENX12510.1 | -
murein D,D-endopeptidase (murein4px4p) (periplasm) | two disacharide linked murein units, tetrapeptide corsslinked tetrapeptide (A2pm->D-ala) (middle of chain) + H2O <=> two linked disacharide tetrapeptide murein units (uncrosslinked, middle of chain) | cytosol | - | ENX16877.1 or ENX12260.1 or ENX12510.1 | -
diacylglycerol kinase (n-C12:0) | 1,2-Diacyl-sn-glycerol didodecanoyl + ATP => ADP + 1,2-didodecanoyl-sn-glycerol 3-phosphate | cytosol | 2.7.1.107 | ENX12298.1 | -
CDP-diacylglycerol synthetase (n-C12:0) | 1,2-didodecanoyl-sn-glycerol 3-phosphate + CTP => CDP-1,2-didodecanoylglycerol + PPi + H+ | cytosol | 2.7.7.41 | ENX15441.1 or ENX15338.1 | -
FMNH2-dependent monooxygenase | O2 + FMNH2 + Isethionate => H2O + FMN + H+ + Sulfite + Glycolaldehyde | cytosol | 1.14.14.5 | ENX16361.1 or ENX17488.1 | -
GLYCOLALD-DEHYDROG-RXN | NAD + Glycolaldehyde => NADH + Glycolate | cytosol | - | - | -
Gp4G hydrolase | GppppG + H2O <=> 2 GDP | cytosol | - | ENX12147.1 | -
8-methyl-trans-non-2-enoyl-ACP:NAD+ oxidoreductase (A-specific) | 8-methyl-trans-non-2-enoyl-ACP + NADH + H+ => 8-methyl-nonanoyl-ACP + NAD | cytosol | 1.3.1.0 | ENX17117.1 | -
Undecaprenyl-diphospho-N-acetylmuramoyl-(N-acetylglucosamine)- | ATP + NH3 + Undecaprenyl-diphospho-N-acetylmuramoyl--N-acetylglucosamine-L-ala-D-glu-meso-2-6-diaminopimeloyl-D-ala-D-ala => Undecaprenyl-diphospho-N-acetylmuramoyl-(N-acetylglucosamine)-L-alanyl-D-glutaminyl-meso-2,6-diaminopimeloyl-D-alanyl-D-alanine + ADP + Phosphate + H+ | cytosol | 6.3.1.2 | ENX12675.1 | -
3-hydroxyacyl-[acyl-carrier-protein] dehydratase (n-C14:1) | (R)-3-hydroxy-cis-myristol-7-eoyl-[acyl-carrier protein] <=> trans-3-cis-7-myristoleoyl-[acyl-carrier protein] + H2O | cytosol | 4.2.1.61 | ENX15344.1 | -
protein-dithiol:NADP+ oxidoreductase | Protein dithiol + NADP <=> Protein disulfide + NADPH + H+ | cytosol | 1.8.1.8 | ENX18058.1 | -
Cystathionine L-homocysteine-lyase (deaminating) | Cystathionine + H2O => NH3 + Pyruvate + Homocysteine | cytosol | 4.4.1.8 | ENX18322.1 | -
4-amino-2-methyl-5-phosphomethylpyrimidine synthetase | H2O + NAD + AIR <=> NADH + 2 Formate + 4 H+ + 4-Amino-5-phosphomethyl-2-methylpyrimidine | cytosol | - | ENX16863.1 | -
isotetradecanoyl-Diacylglycerol kinase | 1,2-Diisotetradecanoyl-sn-glycerol + ATP <=> ADP + 1,2-diisotetradecanoyl-sn-glycerol 3-phosphate | cytosol | 2.7.1.107 | ENX12298.1 | -
isotetradecanoyl-phosphatidate cytidylyltransferase | 1,2-diisotetradecanoyl-sn-glycerol 3-phosphate + CTP => PPi + H+ + CDP-1,2-diisotetradecanoylglycerol | cytosol | 2.7.7.41 | ENX15441.1 or ENX15338.1 | -
polyphosphate kinase | ATP + PPi + H+ <=> ADP + Triphosphate | cytosol | 2.7.4.1 | ENX12278.1 | -
adenylate kinase (Inorganic triphosphate) | AMP + Triphosphate <=> ADP + PPi | cytosol | - | ENX12191.1 | -
rxn42230_c0 | Reduced-Flavoproteins + 2 Cbi(II) + 2 ATP <=> Oxidized-Flavoproteins + 3 H+ + 2 Triphosphate + 2 Adenosyl cobinamide | cytosol | 2.5.1.17 | ENX12078.1 | -
Nucleoside triphosphate pyrophosphorylase (dttp) | H2O + TTP => PPi + 2 H+ + dTMP | cytosol | 3.6.1.- | ENX17409.1 | -
diacylglycerol kinase (n-C14:0) | 1,2-Diacyl-sn-glycerol ditetradecanoyl + ATP => ADP + 1,2-ditetradecanoyl-sn-glycerol 3-phosphate | cytosol | 2.7.1.107 | ENX12298.1 | -
4-(phosphonooxy)threonine:NAD oxidoreductase | NAD + 4-(Phosphonooxy)-threonine => NADH + CO2 + 3-Amino-2-oxopropyl phosphate | cytosol | 1.1.1.262 | ENX12149.1 | -
diacylglycerol kinase (n-C16:1) | 1,2-Diacyl-sn-glycerol dihexadec-9-enoyl + ATP => ADP + 1,2-dihexadec-9-enoyl-sn-glycerol 3-phosphate | cytosol | 2.7.1.107 | ENX12298.1 | -
CDP-diacylglycerol synthetase (n-C16:1) | 1,2-dihexadec-9-enoyl-sn-glycerol 3-phosphate + CTP => PPi + H+ + CDP-1,2-dihexadec-9-enoylglycerol | cytosol | 2.7.7.41 | ENX15441.1 or ENX15338.1 | -
rxn04132 | H2O + 5-Hydroxyisourate => CO2 + H+ + (R)-Allantoin | cytosol | - | - | -
rxn04133 | H2O + 5-Hydroxyisourate => CO2 + H+ + Allantoin | cytosol | - | - | -
rxn12008 | all-trans-Heptaprenyl diphosphate + Isopentenyldiphosphate => PPi + H+ + Farnesylfarnesylgeraniol | cytosol | 2.5.1.- | - | -
O-Succinylbenzoyl-CoA 1,4-dihydroxy-2-naphthoate-lyase | Succinylbenzoyl-CoA => CoA + 1-4-Dihydroxy-2-naphthoate | cytosol | 4.1.3.36 | - | -
LPS heptose kinase I (LPS core synthesis) | heptosyl-heptosyl-kdo2-lipidA + ATP => phospho-heptosyl-heptosyl-kdo2-lipidA + ADP + 4 H+ | cytosol | - | - | -
heptosyltransferase III (LPS core synthesis) | ADP-L-glycero-D-manno-heptose + phospho-heptosyl-heptosyl-kdo2-lipidA => ADP + heptosyl-phospho-heptosyl-heptosyl-kdo2-lipidA | cytosol | - | - | -
LPS heptose kinase II (LPS core synthesis) | heptosyl-phospho-heptosyl-heptosyl-kdo2-lipidA + ATP => phospho-heptosyl-phospho-heptosyl-heptosyl-kdo2-lipidA + ADP + H+ | cytosol | - | - | -
3-deoxy-D-manno-octulosonic acid transferase III (LPS core biosynthesis) | CMP-KDO + phospho-heptosyl-phospho-heptosyl-heptosyl-kdo2-lipidA => CMP + H+ + kdo-phospho-heptosyl-phospho-heptosyl-heptosyl-kdo2-lipidA | cytosol | - | - | -
rhamnosyltransferase I (LPS core biosynthesis) | kdo-phospho-heptosyl-phospho-heptosyl-heptosyl-kdo2-lipidA + 4 H+ + dTDP-rhamnose => inner core oligosaccharide lipid A + dTDP | cytosol | - | - | -
glucosyltransferase I (LPS core synthesis) | UDP-glucose + inner core oligosaccharide lipid A => UDP + 4 H+ + glucosyl-inner core oligosaccharide lipid A | cytosol | - | - | -
galactosyltransferase I (LPS core synthesis) | glucosyl-inner core oligosaccharide lipid A + UDP-glucose => galactosyl-glucosyl-inner core oligosaccharide lipid A + UDP | cytosol | - | - | -
glucosyltransferase II (LPS core synthesis) | UDP-glucose + galactosyl-glucosyl-inner core oligosaccharide lipid A => UDP + glucosyl-galactosyl-glucosyl-inner core oligosaccharide lipid A | cytosol | - | - | -
glucosyltransferase III (LPS core synthesis) | glucosyl-galactosyl-glucosyl-inner core oligosaccharide lipid A + UDP-glucose => UDP + glucosyl-glucosyl-galactosyl-glucosyl-inner core oligosaccharide lipid A | cytosol | - | - | -
heptosyltransferase IV (LPS core synthesis) | glucosyl-glucosyl-galactosyl-glucosyl-inner core oligosaccharide lipid A + ADP-L-glycero-D-manno-heptose => ADP + core oligosaccharide lipid A | cytosol | - | - | -
1,4-alpha-glucan-branching enzyme | Phosphate + Glycogen => Glucose-1-phosphate + glycogen(n-1) | cytosol | - | - | -
riboflavin synthase alpha chain | 5-Amino-6--5-phosphoribitylaminouracil + 4--1-D-Ribitylamino-5-aminouracil => Phosphate + 2 6-7-Dimethyl-8--1-D-ribityllumazine | cytosol | - | - | -
3-oxoacyl-[acyl-carrier-protein] reductase | NADPH + H+ + 3-oxooctanoyl-acp => 3-hydroxyoctanoyl-acp + NADP | cytosol | - | - | -
3-hydroxyacyl-[acyl-carrier-protein] dehydrase | 3-hydroxyoctanoyl-acp => H2O + (2E)-Octenoyl-[acp] | cytosol | - | - | -
3-oxoacyl-[acyl-carrier-protein] reductase | NADPH + H+ + 3-Oxohexanoyl-[acp] => 3-hydroxyhexanoyl-acp + NADP | cytosol | - | - | -
3-hydroxyacyl-[acyl-carrier-protein] dehydrase | 3-hydroxyhexanoyl-acp => H2O + (2E)-Hexenoyl-[acp] | cytosol | - | - | -
3-oxoacyl-[acyl-carrier-protein] reductase | NADPH + H+ + Acetoacetyl-ACP => 3-hydroxybutanoyl-acp + NADP | cytosol | - | - | -
3-hydroxyacyl-[acyl-carrier-protein] dehydrase | 3-hydroxybutanoyl-acp => trans-but-2-enoyl-ACP + H2O | cytosol | - | - | -
Enoyl-[acyl-carrier protein] reductase [NADPH, B-specific], mitochondrial | NADPH + H+ + trans-but-2-enoyl-ACP => NADP + Butyryl-ACP | cytosol | - | - | -
3-oxoacyl-[acyl-carrier-protein] reductase | NADPH + H+ + 3-oxodecanoyl-acp => NADP + 3-hydroxydecanoyl-acp | cytosol | - | - | -
3-hydroxyacyl-[acyl-carrier-protein] dehydrase | 3-hydroxydecanoyl-acp => H2O + (2E)-Decenoyl-[acp] | cytosol | - | - | -
CYSTATHIONASE-RXN | H2O + (2R)-2-azaniumyl-4-{[(2R)-2-azaniumyl-2-carboxylatoethyl]sulfanyl}butanoate => L-Cysteine + L-Homoserine | cytosol | - | - | -
RXN-7678 | NADP + Chlorophyll b => NADPH + O2 + 7(1)-Hydroxychlorophyll a | cytosol | - | - | -
rxn47493_c0 | NH3 + phosphoribulosylformimino-AICAR-phosphate => H2O + H+ + D-erythro-imidazol-glycerol-phosphate + AICAR | cytosol | - | - | -
biotin-carboxyl-carrier-protein:carbon-dioxide ligase (ADP-forming) | H2CO3 + Holo-[carboxylase] + ATP => Carboxybiotin-carboxyl-carrier protein + ADP + Phosphate + H+ | cytosol | 6.3.4.14 | (ENX15295.1 or ENX12587.1) and (ENX15294.1 or ENX12587.1) | -
Acetyl-CoA:carbon-dioxide ligase (ADP-forming) | Acetyl-CoA + Carboxybiotin-carboxyl-carrier protein => Malonyl-CoA + Holo-[carboxylase] | cytosol | 6.4.1.2 | ENX17377.1 and ENX12066.1 | -
Ferredoxin:NADP+ oxidoreductase | NADP + H+ + Reducedferredoxin <=> NADPH + Oxidizedferredoxin | cytosol | 1.18.1.2 | ENX15716.1 or ENX17706.1 | -
Ferredoxin:NADP+ oxidoreductase | NADPH + 2 Oxidizedferredoxin => NADP + H+ + 2 Reducedferredoxin | cytosol | 1.18.1.2 | ENX15716.1 or ENX17706.1 | -